One subsystem of The Consensus Genome-Scale Metabolic Model of Yeast (hongzhonglu/digital_cell_course), a genome-scale metabolic model of Saccharomyces cerevisiae S288C: 20 reactions and 10 genes.

- 2-oxobutanoate + H+ + pyruvate -> (S)-2-acetyl-2-hydroxybutanoate + carbon dioxide in the mitochondrion. 2-aceto-2-hydroxybutanoate synthase (EC 2.2.1.6), encoded by (ILV6 [YCL009C] and ILV2 [YMR108W]) or ILV2 [YMR108W]. PMID 8972574.
- (S)-2-acetyl-2-hydroxybutanoate + H+ + NADPH -> (2R,3R)-2,3-dihydroxy-3-methylpentanoate + NADP(+) in the mitochondrion. ketol-acid reductoisomerase (2-aceto-2-hydroxybutanoate) (EC 1.1.1.86), encoded by ILV5 [YLR355C]. PMID 3027658.
- (2R,3R)-2,3-dihydroxy-3-methylpentanoate -> (S)-3-methyl-2-oxopentanoate + H2O in the mitochondrion. dihydroxy-acid dehydratase (2,3-dihydroxy-3-methylpentanoate) (EC 4.2.1.9), encoded by ILV3 [YJR016C]. PMID 14576278.
- 2-oxoglutarate + L-isoleucine <-> (S)-3-methyl-2-oxopentanoate + L-glutamate in the mitochondrion. isoleucine transaminase (EC 2.6.1.42), encoded by BAT1 [YHR208W]. PMID 8798704.
- 2-oxoglutarate + L-leucine <-> 4-methyl-2-oxopentanoate + L-glutamate in the mitochondrion. leucine transaminase (EC 2.6.1.42), encoded by BAT1 [YHR208W]. PMID 8798704.
- 2-oxoglutarate + L-valine <-> 3-methyl-2-oxobutanoate + L-glutamate in the mitochondrion. valine transaminase, mitochondiral (EC 2.6.1.42), encoded by BAT1 [YHR208W]. PMID 9748245.
- 3-methyl-2-oxobutanoate + acetyl-CoA + H2O -> 2-isopropylmalate + coenzyme A + H+ in the mitochondrion. 2-isopropylmalate synthase (EC 2.3.3.13), encoded by LEU4 [YNL104C]. PMID 6090272.
- (2S)-2-isopropyl-3-oxosuccinate + H+ -> 4-methyl-2-oxopentanoate + carbon dioxide in the mitochondrion. 2-oxo-4-methyl-3-carboxypentanoate decarboxylation (EC 2.6.1.42), no gene assigned.
- (2R,3S)-3-isopropylmalate <-> 2-isopropylmaleic acid + H2O in the cytoplasm. 3-isopropylmalate dehydratase (EC 4.2.1.33), encoded by LEU1 [YGL009C]. PMID 3071717.
- 2-isopropylmaleic acid + H2O <-> 2-isopropylmalate in the cytoplasm. 2-isopropylmalate hydratase (EC 4.2.1.33), encoded by LEU1 [YGL009C]. PMID 3071717.
- (2R,3S)-3-isopropylmalate + NAD -> (2S)-2-isopropyl-3-oxosuccinate + H+ + NADH in the cytoplasm. 3-isopropylmalate dehydrogenase (EC 1.1.1.85), encoded by LEU2 [YCL018W]. PMID 6297759.
- (2S)-2-isopropyl-3-oxosuccinate + H+ -> 4-methyl-2-oxopentanoate + carbon dioxide in the cytoplasm. 2-oxo-4-methyl-3-carboxypentanoate decarboxylation (EC 2.6.1.42), no gene assigned.
- 2-oxoglutarate + L-leucine <-> 4-methyl-2-oxopentanoate + L-glutamate in the cytoplasm. leucine transaminase (EC 2.6.1.42), encoded by BAT2 [YJR148W]. PMID 9748245.
- 2-oxoglutarate + L-isoleucine <-> (S)-3-methyl-2-oxopentanoate + L-glutamate in the cytoplasm. isoleucine transaminase (EC 2.6.1.42), encoded by BAT2 [YJR148W]. PMID 8798704.
- H+ + 2 pyruvate -> 2-acetyllactic acid + carbon dioxide in the mitochondrion. acetolactate synthase (EC 2.2.1.6), encoded by (ILV6 [YCL009C] and ILV2 [YMR108W]) or ILV2 [YMR108W]. PMID 8972574.
- 2-acetyllactic acid + H+ + NADPH -> (R)-2,3-dihydroxy-3-methylbutanoate + NADP(+) in the mitochondrion. acetohydroxy acid isomeroreductase (EC 1.1.1.86), encoded by ILV5 [YLR355C]. PMID 8972574.
- (R)-2,3-dihydroxy-3-methylbutanoate -> 3-methyl-2-oxobutanoate + H2O in the mitochondrion. dihydroxy-acid dehydratase (2,3-dihydroxy-3-methylbutanoate) (EC 4.2.1.9), encoded by ILV3 [YJR016C]. PMID 14576278.
- H2O + 3-hydroxy-2-methylpropanoyl-CoA -> coenzyme A + H+ + 3-hydroxy-2-methylpropanoate in the mitochondrion. 3-Hydroxy-2-methylpropanoyl-CoA hydrolase (EC 3.1.2.4), encoded by EHD3 [YDR036C]. added after new annotation (PR #142) | rxnDirection curated (PR #227)
- NAD + (2R,3S)-3-methylmalate -> 2-oxobutanoate + carbon dioxide + NADH in the cytoplasm. (2R,3S)-3-methylmalate:NAD+ oxidoreductase (EC 1.1.1.-, 1.1.1.85), no gene assigned. metabolites observed in metabolomics data (PR #156)
- H2O + 3-hydroxyisobutyryl-CoA <-> coenzyme A + H+ + 3-hydroxyisobutyrate in the mitochondrion. (S)-3-hydroxyisobutyryl-CoA hydrolase (EC 3.1.2.4), encoded by EHD3 [YDR036C]. New rxns from databases curation (PR #304)

Genes: ILV6, ILV2, LEU1, LEU4, LEU2, ILV5, ILV3, BAT2, BAT1, EHD3

Subsystem: Valine, leucine and isoleucine metabolism